Pathway: Nitrogen cycle - Rhodococcus sp. 008
KEGG pathway rhod01310
Organism: Rhodococcus sp. 008 (Prokaryotes > Bacteria > Actinomycetota > Rhodococcus)
Derived from the reference map by orthology, which does not show that the pathway is active here.
Class: Pathway map

This map is essentially the same as map00910 Nitrogen metabolism, but an emphasis here is how chemical compounds are transformed as a biogeochemical cycle and how different microorganisms are involved in specific transformation processes represented by KEGG module M numbers. They include: nitrogen fixation of converting atmospheric nitrogen to ammonia by diazotrophs, such as Rhizobium and Klebsiella, nitrification or oxidation of ammonia to nitrite and nitrate by denitrifying bacteria, such as Nitrosospira, denitrification or reduction of nitrate ultimately to molecular nitrogen by denitrifying bacteria, such as Pseudomonas, dissimilatory nitrate reduction from nitrate to ammonia by many bacteria including Enterobacteria, and annamox or anaerobic ammonium oxidation for conversion of nitrite and ammonium ion directly to molecular nitrogen by certain Planctomycetota. In the nitrogen cycle, eukaryotes are involved only in the energy-consuming assimilatory nitrate reduction. More details of organism groups responsible for each transformation step can be viewed from Taxonomy mapping.

Reactions:
- Nitrite => Ammonia. Ammonia + 3 NAD+ + 2 H2O <=> Nitrite + 3 NADH + 3 H+ (R00787, EC 1.7.1.15). Catalysed by nitrite reductase (NADH) large subunit: AOT96_21395; nitrite reductase (NADH) small subunit: AOT96_21400.
